One subsystem of Path2Models BMID000000142464, a genome-scale metabolic model of Legionella pneumophila subsp. pneumophila (strain Philadelphia 1 / ATCC 33152 / DSM 7513): 7 reactions and 1 gene.
The model assigns no subsystems; reactions are grouped by the KEGG pathway of their KEGG reaction, so a group may be only a fragment of its pathway. Arrows are two-way because the pipeline did not curate directions.

reaction | equation | compartment | EC | gene rule | PMID
L-Valine:pyruvate aminotransferase | 3-methyl-2-oxobutanoate + L-alanine zwitterion <=> L-valine zwitterion + pyruvate | intracellular | 2.6.1.66 | LPE509_00814 | -
L-Valine:NAD+ oxidoreductase(deaminating) | H(+) + NADH(2-) + NH4(+) + 3-methyl-2-oxobutanoate <=> L-valine zwitterion + H2O + NAD(+) | intracellular | 1.4.1.23, 1.4.1.9 | LPE509_00814 | -
L-leucine:NAD+ oxidoreductase (deaminating) | H(+) + NADH(2-) + NH4(+) + 4-methyl-2-oxopentanoate <=> L-leucine zwitterion + H2O + NAD(+) | intracellular | 1.4.1.9 | LPE509_00814 | -
L-Leucine:2-oxoglutarate aminotransferase | 4-methyl-2-oxopentanoate + L-glutamate <=> L-leucine zwitterion + 2-oxoglutarate | intracellular | 2.6.1.42, 2.6.1.6, 2.6.1.67 | LPE509_00814 | -
L-Valine:2-oxoglutarate aminotransferase | 3-methyl-2-oxobutanoate + L-glutamate <=> L-valine zwitterion + 2-oxoglutarate | intracellular | 2.6.1.42, 2.6.1.6 | LPE509_00814 | -
L-Isoleucine:2-oxoglutarate aminotransferase | 2-oxoglutarate + L-isoleucine zwitterion <=> (S)-3-methyl-2-oxovalerate + L-glutamate | intracellular | 2.6.1.42, 2.6.1.67 | LPE509_00814 | -
L-Isoleucine:NAD+ oxidoreductase(deaminating) | H2O + L-isoleucine zwitterion + NAD(+) <=> H(+) + NADH(2-) + NH4(+) + (S)-3-methyl-2-oxovalerate | intracellular | 1.4.1.9 | LPE509_00814 | -

Subsystem: Valine, leucine and isoleucine biosynthesis